Rectum.out.p_ctg.gfa.seq.fa.len.circular.fa.121 (ParkinsonLab/ChickenGIT_modeling): 3-chlorotoluene degradation II
Organism: an organism or community that the file does not name
8 reactions and 2 genes.

1. 4-hydroxybenzaldehyde:NAD+ oxidoreductase, EC 1.2.1.28
   H2O + NAD + p-Hydroxybenzaldehyde <=> 2 H+ + NADH + 4-Hydroxybenzoate  (cytosol)
   Genes: Rectum_out_p_ctg_gfa_seq_fa_len_circular_601475_600048

2. Benzaldehyde:NAD+ oxidoreductase, EC 1.2.1.28
   H2O + NAD + Benzaldehyde <=> 2 H+ + NADH + Benzoate  (cytosol)
   Genes: Rectum_out_p_ctg_gfa_seq_fa_len_circular_601475_600048

3. Phenylethylalcohol:NAD+ oxidoreductase, EC 1.1.1.1
   NAD + 2-phenylethanol <=> H+ + NADH + alpha-Tolualdehyde  (cytosol)
   Genes: Rectum_out_p_ctg_gfa_seq_fa_len_circular_1647794_1650373

4. 4-Hydroxyphenylethanol:NAD+ oxidoreductase, EC 1.1.1.1
   NAD + Tyrosol <=> H+ + NADH + 4-Hydroxyphenylacetaldehyde  (cytosol)
   Genes: Rectum_out_p_ctg_gfa_seq_fa_len_circular_1647794_1650373

5. p-Methylbenzaldehyde:NADP+ oxidoreductase, EC 1.2.1.28
   H2O + NADP + p-Tolualdehyde <=> 2 H+ + NADPH + Toluate  (cytosol)
   Genes: Rectum_out_p_ctg_gfa_seq_fa_len_circular_601475_600048

6. rxn03934, EC 1.2.1.28
   H2O + NADP + o-Tolualdehyde <=> 2 H+ + NADPH + o-Toluate  (cytosol)
   Genes: Rectum_out_p_ctg_gfa_seq_fa_len_circular_601475_600048

7. rxn03935, EC 1.2.1.28
   H2O + NADP + m-Tolualdehyde <=> 2 H+ + NADPH + m-toluate  (cytosol)
   Genes: Rectum_out_p_ctg_gfa_seq_fa_len_circular_601475_600048

8. 3-hydroxybenzaldehyde:NAD+ oxidoreductase, EC 1.2.1.28
   H2O + NAD + 3-Hydroxybenzaldehyde <=> 2 H+ + NADH + 3-Hydroxybenzoate  (cytosol)
   Genes: Rectum_out_p_ctg_gfa_seq_fa_len_circular_601475_600048

Genes: Rectum_out_p_ctg_gfa_seq_fa_len_circular_601475_600048, Rectum_out_p_ctg_gfa_seq_fa_len_circular_1647794_1650373